Generated from BioCyc Pathway/Genome Database (SystemsBioinformatics/pub-data): allantoin degradation IV (anaerobic)
Organism: Pseudomonas putida KT2440
3 reactions.

reaction | equation | compartment | EC | gene rule | PMID
(S)-Ureidoglycolate:NAD+ oxidoreductase | (S)-ureidoglycolate + NAD+ -> N-carbamoyl-2-oxoglycine + NADH + H+ | CCO-CYTOSOL | 1.1.1.350 | - | -
Carbamoyl-phosphate:oxamate carbamoyltransferase | N-carbamoyl-2-oxoglycine + phosphate -> oxamate + carbamoyl phosphate | CCO-CYTOSOL | 2.1.3.5 | - | -
R165-RXN-CPD-1091/NADP//CPD-389/NADPH/PROTON.36. | (S)-ureidoglycolate + NADP+ -> N-carbamoyl-2-oxoglycine + NADPH + H+ | CCO-CYTOSOL | 1.1.1.154 | - | -